One subsystem of mcadre_results (LewisLabUCSD/iCHO3K), a genome-scale metabolic model of Homo sapiens: 24 reactions and 23 genes.

- N-Acetyl-D-galactosamine + ATP → N-Acetyl-D-galactosamine 1-phosphate + ADP + H+ in the cytosol. N-acetylgalactosamine kinase (EC 2.7.1.157, 2.7.1.162), no gene assigned.
- N-Acetyl-D-galactosamine 1-phosphate + H+ + UTP → Diphosphate + UDP-N-acetyl-D-galactosamine in the cytosol. UDP-N-acetylgalactosamine diphosphorylase (EC 2.7.7.83), no gene assigned.
- UDP-N-acetyl-D-glucosamine ⇌ UDP-N-acetyl-D-galactosamine in the cytosol. UDP-N-acetylglucosamine 4-epimerase (EC 5.1.3.2, 5.1.3.7), encoded by (GALE) or (GALE).
- N-Acetyl-D-galactosamine + ITP → N-Acetyl-D-galactosamine 1-phosphate + H+ + IDP in the cytosol. N-acetylgalactosamine kinase (ITP), no gene assigned.
- H2O + D-Mannose 6-phosphate + Phosphoenolpyruvate → 2-keto-3-deoxy-D-glycero-D-galactononic acid 9-phosphate + Phosphate in the cytosol. N-Acetylneuraminate 9-phosphate pyruvate-lyase (pyruvate-phosphorylating), encoded by NANS.
- H2O + 2-keto-3-deoxy-D-glycero-D-galactononic acid 9-phosphate → 2-keto-3-deoxy-D-glycero-D-galactononic acid + Phosphate in the cytosol. 2-keto-3deoxy-D-glycero-D-galactononic acid phosphohydrolase, no gene assigned.
- chitin + 2 H2O → 3 N-Acetyl-D-glucosamine in the cytosol. chitinase, encoded by (CHIA) or (MANSC1) or (CHIT1).
- N-Acetyl-D-glucosamine ⇌ N-Acetyl-D-mannosamine in the cytosol. N-acetylglucosamine 2-epimerase (EC 5.1.3.8), encoded by RENBP.
- N-Acetylneuraminate ⇌ N-Acetyl-D-mannosamine + Pyruvate in the cytosol. N-Acetylneuraminate lyase (reversible), no gene assigned.
- N-Acetyl-D-mannosamine + ATP → N-Acetyl-D-mannosamine 6-phosphate + ADP + H+ in the cytosol. N-acetyl-D-mannosamine kinase (EC 2.7.1.60), encoded by (GNE) or (NAGK).
- N-Acetyl-D-mannosamine 6-phosphate + H2O + Phosphoenolpyruvate → N-Acetylneuraminate 9-phosphate + Phosphate in the cytosol. N-Acetylneuraminate 9-phosphate pyruvate-lyase (pyruvate-phosphorylating) (EC 2.5.1.57), encoded by NANS.
- N-Acetylneuraminate 9-phosphate + H2O → N-Acetylneuraminate + Phosphate in the cytosol. N-Acetylneuraminate 9-phosphate phosphohydrolase (EC 3.1.3.29), no gene assigned.
- N-Acetylneuraminate + CTP → CMP-N-acetylneuraminate + Diphosphate in the cytosol. CMP sialic acid synthase, encoded by CMAS.
- N-Acetyl-D-glucosamine + ATP → N-Acetyl-D-glucosamine 6-phosphate + ADP + H+ in the cytosol. N-acetylglucosamine kinase (EC 2.7.1.59), encoded by NAGK.
- N-Acetyl-D-glucosamine 6-phosphate ⇌ N-Acetyl-D-glucosamine 1-phosphate in the cytosol. phosphoacetylglucosamine mutase (EC 5.4.2.3), encoded by PGM3.
- N-Acetyl-D-glucosamine 1-phosphate + H+ + UTP → Diphosphate + UDP-N-acetyl-D-glucosamine in the cytosol. UDP-N-acetylglucosamine diphosphorylase (EC 2.7.7.23), encoded by (UAP1) or (UAP1L1).
- H2O + UDP-N-acetyl-D-glucosamine → N-Acetyl-D-mannosamine + H+ + UDP in the cytosol. UDP-N-acetyl-D-glucosamine 2-epimerase (Hydrolysis), encoded by GNE.
- N-Acetyl-D-glucosamine 6-phosphate + H2O → Acetate + D-Glucosamine 6-phosphate in the cytosol. N-acetylglucosamine-6-phosphate deacetylase (EC 3.5.1.25), encoded by AMDHD2.
- Acetyl-CoA + D-Glucosamine 6-phosphate → N-Acetyl-D-glucosamine 6-phosphate + CoA + H+ in the cytosol. N-acetylglucosamine-6-phosphate synthase, encoded by GNPNAT1.
- D-Glucosamine 6-phosphate + H2O → D-Fructose 6-phosphate + Ammonium in the cytosol. glucosamine-6-phosphate deaminase (EC 3.5.99.6), encoded by (GNPDA2) or (GNPDA1).
- D-Fructose 6-phosphate + L-Glutamine → D-Glucosamine 6-phosphate + L-Glutamate in the cytosol. glutamine-fructose-6-phosphate transaminase (EC 2.6.1.16), encoded by (GFPT1) or (GFPT2).
- chitin + 2 H2O → 3 N-Acetyl-D-glucosamine in the extracellular space. chitinase, extracellular, encoded by CHIA.
- N-Acetylneuraminate + CTP → CMP-N-acetylneuraminate + Diphosphate in the nucleus. CMP sialic acid synthase, nuclear (EC 2.7.7.43), encoded by CMAS.
- ATP + D-Glucosamine → ADP + D-Glucosamine 6-phosphate + H+ in the cytosol. hexokinase (D-glucosamine:ATP) (EC 2.7.1.1, 2.7.1.8), encoded by (GCK) or (HK2) or (HK1) or (GCK) or (HKDC1) or (HK1) or (GCK) or (HK1) or (HK1) or (HK3) or (HK1).

Genes: RENBP, GNPNAT1, NAGK, PGM3, NANS, AMDHD2, GNE, CHIA, MANSC1, CHIT1, CMAS, GNPDA2, GNPDA1, GFPT1, GFPT2, GCK, HK2, HK1, HKDC1, HK3, GALE, UAP1, UAP1L1

Subsystem: Aminosugar Metabolism